One subsystem of AGORA2 Escherichia coli KTE102, a genome-scale metabolic model of Escherichia coli KTE102, version 2.01: 39 reactions and 35 genes.

- CMP + 2 proton + Plasmenylethanolamine <-> 1-Alkenyl-2-acylglycerol + CDP-ethanolamine(1-) in the cytosol. R07384, encoded by A1WO_RS15540 or WP_000964131.1.
- Ethanolamine -> Acetaldehyde + Ammonium in the cytosol. Ethanolamine ammonia-lyase (EC 4.3.1.7), encoded by (A1WO_RS04075 or WP_000372374.1) or (WP_000423729.1 or A1WO_RS10370).
- Ethanolamine + hydrogenphosphate -> (2-Aminoethyl)phosphonate + Hydrogen peroxide in the cytosol. Ethanolamine phosphorylase (EC 4.99.1.-), encoded by A1WO_RS21495.
- Acetyl-CoA + D-Glucosamine 1-phosphate -> N-Acetyl-D-glucosamine 1-phosphate + Coenzyme A + proton in the cytosol. glucosamine-1-phosphate N-acetyltransferase (EC 2.3.1.157), encoded by 1182701.3.672_5_4.peg.
- ATP + Ammonium + Undecaprenyl-diphospho-N-acetylmuramoyl-(N-acetylglucosamine)-L-alanyl-D-glutamyl-L-lysyl-D-alanyl-D-alanine -> ADP + proton + hydrogenphosphate + Undecaprenyl-diphospho-N-acetylmuramoyl-(N-acetylglucosamine)-L-alanyl-D-glutaminyl-L-lysyl-D-alanyl-D-alanine in the cytosol. glutamine synthetase (uaaAgld) (EC 6.3.1.2), encoded by A1WO_RS18905.
- 3-hydroxyadipyl-CoA + Nicotinamide adenine dinucleotide -> 2 proton + Nicotinamide adenine dinucleotide - reduced + 3-Oxoadipyl-CoA in the cytosol. 3-hydroxybutyryl-CoA dehydrogenase (EC 1.1.1.157), no gene assigned.
- Glycerol 3-phosphate + fa6coa,Iso-C16:0 CoA Isohexadecanoyl-CoA <-> 1-hexadecanoyl-sn-glycerol 3-phosphate + Coenzyme A in the cytosol. Hexadecanoyl(palmitoyl)-glycerol-3-phosphate O-acyltransferase, encoded by (WP_001272796.1 or A1WO_RS17600) or (A1WO_RS10875 and A1WO_RS01160).
- D-Glucosamine 1-phosphate <-> D-Glucosamine 6-phosphate in the cytosol. phosphoglucosamine mutase (EC 5.4.2.10), encoded by 1182701.3.4731_3.peg.
- Glycerol 3-phosphate + Stearoyl-CoA (n-C18:0CoA) -> 1-octadecanoyl-sn-glycerol 3-phosphate + Coenzyme A in the cytosol. Stearoyl-glycerol-3-phosphate O-acyltransferase, encoded by (WP_001272796.1 or A1WO_RS17600) or (A1WO_RS10875 and A1WO_RS01160).
- Glycerol 3-phosphate + Tetradecanoyl-CoA (n-C14:0CoA) <-> 1-tetradecanoyl-sn-glycerol 3-phosphate + Coenzyme A in the cytosol. Tetradecanoyl-CoA(myristoyl)-glycerol-3-phosphate O-acyltransferase, encoded by (A1WO_RS17600 or WP_001272796.1) or (A1WO_RS01160 and A1WO_RS10875).
- dTDP-4-dehydro-6-deoxy-alpha-D-glucose(2-) + L-glutamate -> 2-Oxoglutarate + dTDP-4-amino-4,6-dideoxy-D-galactose in the cytosol. dTDP-4-amino-4,6-dideoxy-D-glucose transaminase (EC 2.6.1.59), encoded by A1WO_RS19285.
- Acetyl-CoA + dTDP-4-amino-4,6-dideoxy-D-galactose -> Coenzyme A + dTDP-4-acetamido-4,6-dideoxy-D-galactose + proton in the cytosol. dTDP-4-amino-4,6-dideoxy-D-glucose acetyltransferase (EC 2.3.1.210), encoded by A1WO_RS19290.
- dTDP-4-dehydro-6-deoxy-alpha-D-glucose(2-) -> dTDP-4-dehydro-6-deoxy-L-mannose(2-) in the cytosol. DTDP-4-Dehydrorhamnose 3, 5-Epimerase (EC 5.1.3.13), no gene assigned.
- Myristoyllipoteichoic acid (n=24), linked, unsubstituted + 24 UDP-N-acetyl-alpha-D-glucosamine(2-) <-> 24 proton + Myristoyllipoteichoic acid (n=24), linked, N-acetyl-D-glucosamine + 24 UDP in the cytosol. myristoyl-lipoteichoic acid synthesis (n=24), linked, N-acetylglucosamine substituted (EC 2.7.8.-), encoded by A1WO_RS19320.
- Palmitoyllipoteichoic acid (n=24), linked, unsubstituted + 24 UDP-N-acetyl-alpha-D-glucosamine(2-) <-> 24 proton + Palmitoyllipoteichoic acid (n=24), linked, N-acetyl-D-glucosamine + 24 UDP in the cytosol. palmitoyl-lipoteichoic acid synthesis (n=24), linked, N-acetylglucosamine substituted (EC 2.7.8.-), encoded by A1WO_RS19320.
- Stearoyllipoteichoic acid (n=24), linked, unsubstituted + 24 UDP-N-acetyl-alpha-D-glucosamine(2-) <-> 24 proton + Stearoyllipoteichoic acid (n=24), linked, N-acetyl-D-glucosamine + 24 UDP in the cytosol. stearoyl-lipoteichoic acid synthesis (n=24), linked, N-acetylglucosamine substituted (EC 2.7.8.-), encoded by A1WO_RS19320.
- Anteisopentadecanoyllipoteichoic acid (n=24), linked, unsubstituted + 24 UDP-N-acetyl-alpha-D-glucosamine(2-) <-> Anteisopentadecanoyllipoteichoic acid (n=24), linked, N-acetyl-D-glucosamine + 24 proton + 24 UDP in the cytosol. anteisopentadecanoyl-lipoteichoic acid synthesis (n=24), linked, N-acetylglucosamine substituted (EC 2.7.8.-), encoded by A1WO_RS19320.
- Anteisoheptadecanoyllipoteichoic acid (n=24), linked, unsubstituted + 24 UDP-N-acetyl-alpha-D-glucosamine(2-) <-> Anteisoheptadecanoyllipoteichoic acid (n=24), linked, N-acetyl-D-glucosamine + 24 proton + 24 UDP in the cytosol. anteisoheptadecanoyl-lipoteichoic acid synthesis (n=24), linked, N-acetylglucosamine substituted (EC 2.7.8.-), encoded by A1WO_RS19320.
- Isotetradecanoyllipoteichoic acid (n=24), linked, unsubstituted + 24 UDP-N-acetyl-alpha-D-glucosamine(2-) <-> 24 proton + Isotetradecanoyllipoteichoic acid (n=24), linked, N-acetyl-D-glucosamine + 24 UDP in the cytosol. isotetradecanoyl-lipoteichoic acid synthesis (n=24), linked, N-acetylglucosamine substituted (EC 2.7.8.-), encoded by A1WO_RS19320.
- Isopentadecanoyllipoteichoic acid (n=24), linked, unsubstituted + 24 UDP-N-acetyl-alpha-D-glucosamine(2-) <-> 24 proton + Isopentadecanoyllipoteichoic acid (n=24), linked, N-acetyl-D-glucosamine + 24 UDP in the cytosol. isopentadecanoyl-lipoteichoic acid synthesis (n=24), linked, N-acetylglucosamine substituted (EC 2.7.8.-), encoded by A1WO_RS19320.
- Isohexadecanoyllipoteichoic acid (n=24), linked, unsubstituted + 24 UDP-N-acetyl-alpha-D-glucosamine(2-) <-> 24 proton + Isohexadecanoyllipoteichoic acid (n=24), linked, N-acetyl-D-glucosamine + 24 UDP in the cytosol. isohexadecanoyl-lipoteichoic acid synthesis (n=24), linked, N-acetylglucosamine substituted (EC 2.7.8.-), encoded by A1WO_RS19320.
- Isoheptadecanoyllipoteichoic acid (n=24), linked, unsubstituted + 24 UDP-N-acetyl-alpha-D-glucosamine(2-) <-> 24 proton + Isoheptadecanoyllipoteichoic acid (n=24), linked, N-acetyl-D-glucosamine + 24 UDP in the cytosol. isoheptadecanoyl-lipoteichoic acid synthesis (n=24), linked, N-acetylglucosamine substituted (EC 2.7.8.-), encoded by A1WO_RS19320.
- proton + Nicotinamide adenine dinucleotide phosphate - reduced + UDP-N-acetyl-3-O-(1-carboxyvinyl)-D-glucosamine -> Nicotinamide adenine dinucleotide phosphate + UDP-N-acetylmuramate in the cytosol. UDP-N-acetylenolpyruvoylglucosamine reductase (EC 1.1.1.158), encoded by WP_001016695.1 or A1WO_RS18390.
- L-alanine + ATP + UDP-N-acetylmuramate -> ADP + proton + hydrogenphosphate + UDP-N-acetylmuramoyl-L-alanine in the cytosol. UDP-N-acetylmuramoyl-L-alanine synthetase (EC 6.3.2.8), encoded by A1WO_RS15520 or (WP_000044837.1 or WP_000919231.1).
- ATP + D-Glutamate + UDP-N-acetylmuramoyl-L-alanine -> ADP + proton + hydrogenphosphate + UDP-N-acetylmuramoyl-L-alanyl-D-glutamate in the cytosol. UDP-N-acetylmuramoyl-L-alanyl-D-glutamate synthetase (EC 6.3.2.9), encoded by A1WO_RS15535.
- ATP + L-lysine + UDP-N-acetylmuramoyl-L-alanyl-D-glutamate <-> ADP + proton + hydrogenphosphate + UDP-N-acetylmuramoyl-L-alanyl-alpha-D-glutamyl-L-lysine in the cytosol. UDP-N-acetylmuramoyl-L-alanyl-D-glutamate:L-lysine ligase, encoded by A1WO_RS01830 or WP_000192748.1.
- meso-2,6-Diaminoheptanedioate + ATP + UDP-N-acetylmuramoyl-L-alanyl-D-glutamate -> ADP + proton + hydrogenphosphate + UDP-N-acetylmuramoyl-L-alanyl-D-gamma-glutamyl-meso-2,6-diaminopimelate in the cytosol. UDP-N-acetylmuramoyl-L-alanyl-D-glutamyl-meso-2,6-diaminopimelate synthetase (EC 6.3.2.13), encoded by A1WO_RS15550.
- D-Alanyl-D-alanine + ATP + UDP-N-acetylmuramoyl-L-alanyl-D-gamma-glutamyl-meso-2,6-diaminopimelate -> ADP + proton + hydrogenphosphate + UDP-N-acetylmuramoyl-L-alanyl-D-glutamyl-meso-2,6-diaminopimeloyl-D-alanyl-D-alanine in the cytosol. UDP-N-acetylmuramoyl-L-alanyl-D-glutamyl-meso-2,6-diaminopimeloyl-D-alanyl-D-alanine synthetase (EC 6.3.2.15), no gene assigned.
- Undecaprenyl phosphate + UDP-N-acetylmuramoyl-L-alanyl-D-glutamyl-meso-2,6-diaminopimeloyl-D-alanyl-D-alanine -> Undecaprenyl-diphospho-N-acetylmuramoyl-L-alanyl-D-glutamyl-meso-2,6-diaminopimeloyl-D-alanyl-D-alanine + UMP in the cytosol. phospho-N-acetylmuramoyl-pentapeptide-transferase (meso-2,6-diaminopimelate) (EC 2.7.8.13), encoded by A1WO_RS15540 or WP_000964131.1.
- UDP-N-acetyl-alpha-D-glucosamine(2-) + Undecaprenyl-diphospho-N-acetylmuramoyl-L-alanyl-D-glutamyl-meso-2,6-diaminopimeloyl-D-alanyl-D-alanine -> proton + Undecaprenyl-diphospho-N-acetylmuramoyl-(N-acetylglucosamine)-L-ala-D-glu-meso-2,6-diaminopimeloyl-D-ala-D-ala + UDP in the cytosol. UDP-N-acetylglucosamine-N-acetylmuramyl-(pentapeptide)pyrophosphoryl-undecaprenol N-acetylglucosamine transferase (EC 2.4.1.227), encoded by WP_000016547.1 or A1WO_RS15525.
- ATP + Ammonium + Undecaprenyl-diphospho-N-acetylmuramoyl-(N-acetylglucosamine)-L-ala-D-glu-meso-2,6-diaminopimeloyl-D-ala-D-ala -> ADP + proton + hydrogenphosphate + Undecaprenyl-diphospho-N-acetylmuramoyl-(N-acetylglucosamine)-L-alanyl-D-glutaminyl-meso-2,6-diaminopimeloyl-D-alanyl-D-alanine in the cytosol. glutamine synthetase (uaagmda) (EC 6.3.1.2), encoded by A1WO_RS18905.
- Peptidoglycan polymer (n-1 subunits) + proton + Undecaprenyl-diphospho-N-acetylmuramoyl-(N-acetylglucosamine)-L-ala-D-glu-meso-2,6-diaminopimeloyl-D-ala-D-ala -> Peptidoglycan polymer (n subunits) + Carbon dioxide + Undecaprenyl diphosphate in the cytosol. Peptidoglycan subunit synthesis, encoded by A1WO_RS21400 or A1WO_RS15225.
- Water + Undecaprenyl diphosphate -> proton + hydrogenphosphate + Undecaprenyl phosphate in the cytosol. undecaprenyl-diphosphatase (EC 3.6.1.27), encoded by A1WO_RS01170 or WP_000892317.1 or WP_001305111.1.
- UDP-N-acetyl-alpha-D-glucosamine(2-) + Undecaprenyl phosphate -> UMP + Undecaprenyl diphospho N-acetyl-glucosamine in the cytosol. UDP-N-acetylglucosamine:undecaprenylphosphate N-acetylglucosamine -1-phosphate transferase (EC 2.7.8.33), encoded by A1WO_RS19320.
- UDP-N-acetylmuramoyl-L-alanyl-gamma-D-glutamyl-L-lysyl-D-alanyl-D-alanine + Undecaprenyl phosphate -> Undecaprenyl-diphospho-N-acetylmuramoyl-L-alanyl-gamma-D-glutamyl-L-lysyl-D-alanyl-D-alanine + UMP in the cytosol. phospho-N-acetylmuramoyl-pentapeptide-transferase (gamma-glutamate) (EC 2.7.8.13), encoded by WP_000964131.1 or A1WO_RS15540.
- Undecaprenyl-diphospho-N-acetylmuramoyl-L-alanyl-gamma-D-glutamyl-L-lysyl-D-alanyl-D-alanine + UDP-N-acetyl-alpha-D-glucosamine(2-) -> proton + Undecaprenyl-diphospho-N-acetylmuramoyl-(N-acetylglucosamine)-L-alanyl-gamma-D-glutamyl-L-lysyl-D-alanyl-D-alanine + UDP in the cytosol. UDP-N-acetylglucosamine-N-acetylmuramyl-(pentapeptide)pyrophosphoryl-undecaprenol N-acetylglucosamine transferase (EC 2.4.1.227), encoded by WP_000016547.1 or A1WO_RS15525.
- ATP + Ammonium + Undecaprenyl-diphospho-N-acetylmuramoyl-(N-acetylglucosamine)-L-alanyl-gamma-D-glutamyl-L-lysyl-D-alanyl-D-alanine -> ADP + proton + hydrogenphosphate + Undecaprenyl-diphospho-N-acetylmuramoyl-(N-acetylglucosamine)-L-alanyl-D-isoglutaminyl-L-lysyl-D-alanyl-D-alanine in the cytosol. glutamine synthetase (uaaGgla) (EC 6.3.1.2), encoded by A1WO_RS18905.
- Farnesyl diphosphate + 8 Isopentenyl diphosphate -> 8 Diphosphate + Undecaprenyl diphosphate in the cytosol. Undecaprenyl diphosphate synthase (EC 2.5.1.31), encoded by A1WO_RS15110.
- 2-Octaprenyl-6-methoxy-1,4-benzoquinone + S-Adenosyl-L-methionine -> 2-Octaprenyl-3-methyl-6-methoxy-1,4-benzoquinone + S-Adenosyl-L-homocysteine + proton in the cytosol. URFGTT (EC 2.1.1.-), encoded by 1182701.3.765_13.peg.

Genes: A1WO_RS19320, A1WO_RS01830, WP_000192748.1, A1WO_RS15540, WP_000964131.1, A1WO_RS04075, WP_000372374.1, WP_000423729.1, A1WO_RS10370, A1WO_RS21495, 1182701.3.672_5_4.peg, A1WO_RS18905, WP_001272796.1, A1WO_RS17600, A1WO_RS10875, A1WO_RS01160, A1WO_RS21400, A1WO_RS15225, 1182701.3.4731_3.peg, A1WO_RS19290, A1WO_RS19285, A1WO_RS15550, WP_000016547.1, A1WO_RS15525, A1WO_RS15535, A1WO_RS15520, WP_000044837.1, WP_000919231.1, WP_001016695.1, A1WO_RS18390, A1WO_RS01170, WP_000892317.1, WP_001305111.1, A1WO_RS15110, 1182701.3.765_13.peg

Subsystem: Cell wall biosynthesis